One subsystem of Arnold2014_fum2_Cold_Loopless_100140 (HAHerrmann/FluxSamplingCol0Fum2), a genome-scale metabolic model of Arabidopsis thaliana: 3 reactions and 10 genes.

- Sucrose + Uridine diphosphate → UDP-Glucose + Fructose in the cytosol. Suc synthase (EC 2.4.1.13), encoded by 4*(SUS1 or SUS2 or SUS4). Closed in the default model.
- Fructose + ATP → Fructose 6-phosphate + H+, proton + ADP in the cytosol. Fructokinase (EC 2.7.1.4), encoded by FLN1 or HXK2 or AT2G31390 or AT3G59480. Closed in the default model.
- H2O, water + Sucrose → Glucose + Fructose in the cytosol. Fructofuranosidase (EC 3.2.1.26), encoded by CINV1 or CINV2. Closed in the default model.

Genes: 4*, SUS1, SUS2, SUS4, CINV1, CINV2, FLN1, HXK2, AT2G31390, AT3G59480

Subsystem: sucrose degradation